Cysteine Metabolism in Bifidobacterium bifidum PRL2010
Subsystem of EMBL GEMs Bifidobacterium bifidum PRL2010, a genome-scale metabolic model of Bifidobacterium bifidum PRL2010. It holds 10 reactions and 7 genes.
The model file names no subsystems; reactions are grouped by the subsystem or pathway that their identifiers have in BiGG, VMH, KEGG or MetaCyc, so a group may be only a fragment of its pathway.

1. Alanyl aminopeptidase (cys-gly), EC 3.4.13.18
   Cys-Gly + H2O → L-Cysteine + Glycine  (cytosol)
   Genes: YP_003970584.1

2. Cysteine synthase  Thiosulfate, EC 2.5.1.47, 2.5.1.49, 4.2.99.8
   O-Acetyl-L-serine + Reduced thioredoxin + Thiosulfate ⇌ Acetate + L-Cysteine + H+ + Sulfite + Oxidized thioredoxin  (cytosol)

3. Cysteine Desulfhydrase, EC 4.4.1.8
   L-Cysteine + H2O → Hydrogen sulfide + Ammonium + Pyruvate  (cytosol)
   Genes: YP_003971451.1

4. Cysteine synthase, EC 2.5.1.65
   O-Acetyl-L-serine + Hydrogen sulfide → Acetate + L-Cysteine + H+  (cytosol)
   Genes: YP_003971307.1

5. Cysteine transaminase, EC 2.6.1.3
   2-Oxoglutarate + L-Cysteine ⇌ L-Glutamate + Mercaptopyruvate  (cytosol)
   Genes: YP_003971293.1

6. 3',5'-bisphosphate nucleotidase, EC 3.1.3.7
   H2O + Adenosine 3',5'-bisphosphate → AMP + Phosphate  (cytosol)
   Genes: YP_003970764.1

7. Sulfate adenyltransferase, EC 2.7.7.4
   ATP + GTP + H2O + Sulfate → Adenosine 5'-phosphosulfate + GDP + Phosphate + Diphosphate  (cytosol)
   Genes: YP_003971383.1

8. Adenylyl-sulfate kinase, EC 2.7.1.25
   Adenosine 5'-phosphosulfate + ATP → ADP + H+ + 3'-Phosphoadenylyl sulfate  (cytosol)

9. Serine O-acetyltransferase, EC 2.3.1.30
   Acetyl-CoA + L-Serine ⇌ O-Acetyl-L-serine + Coenzyme A  (cytosol)

10. O-acetyl-L-serine sulfhydrylase, EC 2.5.1.47
   O-Acetyl-L-serine + Thiosulfate → Acetate + S-Sulfo-L-cysteine  (cytosol)
   Genes: YP_003971730.1

Genes: YP_003970584.1, YP_003970764.1, YP_003971451.1, YP_003971307.1, YP_003971293.1, YP_003971383.1, YP_003971730.1